One subsystem of AGORA2 Mitsuokella jalaludinii DSM 13811, a genome-scale metabolic model of Mitsuokella jalaludinii DSM 13811, version 2.01: 8 reactions and 10 genes.
Reactions are grouped by the subsystem they have in other AGORA2 strains.

1. 2-dehydro-3-deoxy-6-phosphogalactonate aldolase, EC 4.1.2.21
   2-Dehydro-3-deoxy-D-galactonate 6-phosphate ⇌ Glyceraldehyde 3-phosphate + Pyruvate  (cytoplasm)
   Genes: g.241944.CDS.2056
   MetaNetX MNXR55208

2. galactose-6-phosphate isomerase, EC 5.3.1.26
   6-Phospho-D-galactose ⇌ D-Tagatose 6-phosphate  (cytoplasm)
   Genes: g.241944.CDS.1731
   MetaNetX MNXR55526

3. b-galactosidase, EC 3.2.1.23
   Water + Lactose → D-Galactose + D-glucose  (cytoplasm)
   Genes: g.241944.CDS.1732 or g.241944.CDS.1732
   MetaNetX MNXR93705

4. Galactokinase, EC 2.7.1.6
   ATP + D-Galactose → ADP + D-galactopyranose 1-phosphate + proton  (cytoplasm)
   Genes: g.241944.CDS.58
   MetaNetX MNXR32659

5. Galactose-1-Phosphate Uridylyltransferase, EC 2.7.7.10, 2.7.7.64
   D-galactopyranose 1-phosphate + proton + UTP ⇌ Diphosphate + UDP-D-galactose(2-)  (cytoplasm)
   Genes: g.241944.CDS.1739 or g.241944.CDS.740
   Rhea 14212; KEGG R00502; MetaNetX MNXR100014

6. UDPglucose 4-Epimerase, EC 5.1.3.2
   UDPglucose ⇌ UDP-D-galactose(2-)  (cytoplasm)
   Genes: g.241944.CDS.892 or g.241944.CDS.841
   KEGG R00291; MetaNetX MNXR105057

7. UDPglucose-Hexose-1-Phosphate Uridylyltransferase, EC 2.7.7.12
   D-galactopyranose 1-phosphate + UDPglucose ⇌ D-Glucose 1-phosphate + UDP-D-galactose(2-)  (cytoplasm)
   KEGG R00955; MetaNetX MNXR105090

8. UTP-Glucose-1-Phosphate Uridylyltransferase, EC 2.7.7.9
   D-Glucose 1-phosphate + proton + UTP ⇌ Diphosphate + UDPglucose  (cytoplasm)
   Genes: g.241944.CDS.1452 or g.241944.CDS.1013
   MetaNetX MNXR69105

Genes: g.241944.CDS.2056, g.241944.CDS.1731, g.241944.CDS.58, g.241944.CDS.1739, g.241944.CDS.740, g.241944.CDS.1452, g.241944.CDS.1013, g.241944.CDS.1732, g.241944.CDS.892, g.241944.CDS.841

Subsystem: Galactose metabolism